One subsystem of AGORA2 Escherichia coli DEC15A, a genome-scale metabolic model of Escherichia coli DEC15A, version 2.01: 23 reactions and 21 genes.

1. S-Adenosyl-L-methionine:zymosterol C-methyltransferase
   S-Adenosyl-L-methionine + zymosterol <-> S-Adenosyl-L-homocysteine + Fecosterol + H+  (cytosol)
   Genes: BC78_RS08255 or WP_000816232.1

2. S-Adenosyl-L-methionine: Cycloartenol Methyltransferase
   S-Adenosyl-L-methionine + Cycloartenol <-> 24-Methylenecycloartanol + S-Adenosyl-L-homocysteine + H+  (cytosol)
   Genes: WP_000816232.1 or BC78_RS08255

3. S-Adenosyl-L-methionine:cytochrome-c-L-lysine N6-methyltransferase
   Protein N6,N6-dimethyl-L-lysine + S-Adenosyl-L-methionine <-> Protein N6,N6,N6-trimethyl-L-lysine + S-Adenosyl-L-homocysteine  (cytosol)
   Genes: BC78_RS11025

4. S-Adenosyl-L-methionine:calmodulin-L-lysine N6-methyltransferase
   S-Adenosyl-L-methionine + Calmodulin L-lysine <-> S-Adenosyl-L-homocysteine + Calmodulin N6-methyl-L-lysine + H+  (cytosol)
   Genes: BC78_RS11025

5. S-adenosyl-L-methionine:16-methoxy-2,3-dihydro-3-hydroxytabersonine N-methyltransferase
   16-Methoxy-2,3-dihydro-3-hydroxytabersonine + S-Adenosyl-L-methionine <-> S-Adenosyl-L-homocysteine + Deacetoxyvindoline + H+  (cytosol)
   Genes: WP_000805455.1 or BC78_RS23125

6. S-Adenosyl-L-methionine:5,7,4-trihydroxyflavone 4-O-methyltransferase
   S-Adenosyl-L-methionine + Apigenin <-> Acacetin + S-Adenosyl-L-homocysteine + H+  (cytosol)
   Genes: WP_000098911.1 or BC78_RS14375

7. hydroxycinnamoyl-CoA:anthocyanidin 3,5-diglucoside 5-O-glucoside-6-O-hydroxycinnamoyltransferase
   Caffeoyl-CoA + Pelargonidin 3,5-di-beta-D-glucoside <-> CoA + H+ + Pelargonidin 3-glucoside 5-caffeoylglucoside  (cytosol)
   Genes: BC78_RS03545

8. hydroxycinnamoyl-CoA:anthocyanidin 3,5-diglucoside 5-O-glucoside-6-O-hydroxycinnamoyltransferase
   Caffeoyl-CoA + Delphinidin 3,5-diglucoside <-> CoA + Delphinidin 3-glucoside 5-caffoyl-glucoside + H+  (cytosol)
   Genes: BC78_RS03545

9. hydroxycinnamoyl-CoA:anthocyanidin 3,5-diglucoside 5-O-glucoside-6-O-hydroxycinnamoyltransferase
   4-coumaroyl-CoA(4-) + Pelargonidin 3,5-di-beta-D-glucoside <-> Pelargonidin 3-O-beta-D-glucoside 5-O-(6-coumaroyl-beta-D-glucoside) + CoA  (cytosol)
   Genes: BC78_RS03545

10. hydroxycinnamoyl-CoA:anthocyanidin 3,5-diglucoside 5-O-glucoside-6-O-hydroxycinnamoyltransferase
   4-coumaroyl-CoA(4-) + Delphinidin 3,5-diglucoside <-> Delphinidin 3-O-beta-D-glucoside 5-O-(6-coumaroyl-beta-D-glucoside) + CoA  (cytosol)
   Genes: BC78_RS03545

11. hydroxycinnamoyl-CoA:anthocyanidin 3,5-diglucoside 5-O-glucoside-6-O-hydroxycinnamoyltransferase
   Caffeoyl-CoA + Cyanin <-> Cyanidin 3-glucoside 5-caffeoylglucoside + CoA + H+  (cytosol)
   Genes: BC78_RS03545

12. hydroxycinnamoyl-CoA:anthocyanidin 3,5-diglucoside 5-O-glucoside-6-O-hydroxycinnamoyltransferase
   4-coumaroyl-CoA(4-) + Cyanin <-> Cyanidin 3-O-beta-D-glucoside 5-O-(6-coumaroyl-beta-D-glucoside) + CoA  (cytosol)
   Genes: BC78_RS03545

13. Kievitone-hydrate hydro-lyase
   Kievitone hydrate <-> H2O + Kievitone  (cytosol)
   Genes: BC78_RS16405

14. 4-Methylumbelliferyl-acetate acylhydrolase
   4-Methylumbelliferyl acetate + H2O <-> Acetate + H+ + Hymecromone  (cytosol)
   Genes: WP_000801846.1 or BC78_RS21495

15. Malonyl-CoA:anthranilate N-malonyltransferase
   anthranilate + Malonyl-CoA <-> CoA + N-Malonylanthranilate  (cytosol)
   Genes: BC78_RS22975 or WP_001186650.1

16. (R)-mandelate:NAD+ 2-oxidoreductase
   NAD+ + (R)-Mandelate <-> Benzoylformate + H+ + NADH  (cytosol)
   Genes: WP_001289165.1 or BC78_RS05225 or WP_000799956.1

17. quercetin:oxygen 2,3-oxidoreductase (decyclizing)
   O2 + Quercetin <-> 2-Protocatechoylphloroglucinolcarboxylate + carbon monoxide  (cytosol)
   Genes: WP_000639811.1

18. (R)-(+)-Citronellal:NAD+ Oxidoreductase
   H2O + NAD+ + (R)-(+)-Citronellal <-> Citronellate + 2 H+ + NADH  (cytosol)
   Genes: WP_000799956.1 or WP_001289165.1 or BC78_RS05225

19. (S)-(-)-Citronellal:NAD+ Oxidoreductase
   H2O + NAD+ + (S)-3,7-Dimethyloct-6-enal <-> Citronellate + 2 H+ + NADH  (cytosol)
   Genes: BC78_RS05225 or WP_001289165.1 or WP_000799956.1

20. thiomorpholine-3-carboxylate:NADP+ 5,6-oxidoreductase
   NADP+ + Thiomorpholine 3-carboxylate <-> 3,4-Dehydrothiomorpholine-3-carboxylate + H+ + NADPH  (cytosol)
   Genes: BC78_RS19130 or WP_001028095.1

21. thiomorpholine-3-carboxylate:NAD+ 5,6-oxidoreductase
   NAD+ + Thiomorpholine 3-carboxylate <-> 3,4-Dehydrothiomorpholine-3-carboxylate + H+ + NADH  (cytosol)
   Genes: BC78_RS19130 or WP_001028095.1

22. violaxanthin-neoxanthin isomerase (epoxide-opening)
   Violaxanthin <-> Neoxanthin  (cytosol)
   Genes: BC78_RS20285 or BC78_RS00075

23. violaxanthin-neoxanthin isomerase (epoxide-opening)
   9-cis-Neoxanthin <-> 9-cis-Violaxanthin  (cytosol)
   Genes: BC78_RS00075 or BC78_RS20285

Subsystem: Flavonoid, isoflavonoid, and polyphenol metabolism